AGORA2 Collinsella aerofaciens ATCC 25986: Pentose phosphate pathway
Organism: Collinsella aerofaciens ATCC 25986
13 reactions and 15 genes.

- ATP + 2-deoxy-D-ribose → 2-deoxy-D-ribose 5-phosphate(2-) + ADP + H+ in the cytosol. Deoxyribokinase (EC 2.7.1.15), encoded by 411903.6.peg.2077.
- 2-deoxy-D-ribose 5-phosphate(2-) ⇌ Acetaldehyde + Glyceraldehyde 3-phosphate in the cytosol. 2-Deoxy-D-ribose-5-phosphate acetaldehyde-lyase (EC 4.1.2.4), encoded by 411903.6.peg.390.
- 2-Dehydro-3-deoxy-D-gluconate 6-phosphate ⇌ Glyceraldehyde 3-phosphate + Pyruvate in the cytosol. 2-dehydro-3-deoxy-D-gluconate-6-phosphate (EC 4.1.2.14), encoded by 411903.6.702_1.peg.
- Glyceraldehyde 3-phosphate + Sedoheptulose 7-phosphate ⇌ D-Erythrose 4-phosphate + D-Fructose 6-phosphate in the cytosol. Transaldolase (EC 2.2.1.2), encoded by 411903.6.1488_41.peg or 411903.6.1523_41.peg.
- Sedoheptulose 1,7-bisphosphate ⇌ Dihydroxyacetone phosphate + D-Erythrose 4-phosphate in the cytosol. Sedoheptulose 1,7-bisphosphate D-glyceraldehyde-3-phosphate-lyase (EC 4.1.2.13), encoded by 411903.6.peg.438.
- D-Erythrose 4-phosphate + D-xylulose 5-phosphate(2-) ⇌ D-Fructose 6-phosphate + Glyceraldehyde 3-phosphate in the cytosol. Transketolase (EC 2.2.1.1), encoded by 411903.6.1211_44.peg or 411903.6.1212_43.peg or 411903.6.1489_44.peg or 411903.6.1490_43.peg.
- alpha-D-Ribose 5-phosphate + D-xylulose 5-phosphate(2-) ⇌ Glyceraldehyde 3-phosphate + Sedoheptulose 7-phosphate in the cytosol. Transketolase (EC 2.2.1.1), encoded by 411903.6.1211_44.peg or 411903.6.1212_43.peg or 411903.6.1489_44.peg or 411903.6.1490_43.peg.
- ATP + Sedoheptulose 7-phosphate → ADP + H+ + Sedoheptulose 1,7-bisphosphate in the cytosol. ATPSedoheptulose 7-phosphate 1-phosphotransferase (EC 2.7.1.11), encoded by 411903.6.peg.832.
- ATP + D-ribose → ADP + H+ + alpha-D-Ribose 5-phosphate in the cytosol. Ribokinase (EC 2.7.1.15), encoded by 411903.6.peg.2077.
- ATP + alpha-D-Ribose 5-phosphate ⇌ AMP + H+ + 5-Phospho-alpha-D-ribose 1-diphosphate in the cytosol. Phosphoribosylpyrophosphate Synthetase (EC 2.7.6.1), encoded by 411903.6.peg.1646.
- alpha-D-Ribose 5-phosphate ⇌ D-ribulose 5-phosphate(2-) in the cytosol. Ribose-5-Phosphate Isomerase (EC 5.3.1.6), encoded by 411903.6.210_40.peg.
- D-ribulose 5-phosphate(2-) ⇌ D-xylulose 5-phosphate(2-) in the cytosol. Ribulose 5-Phosphate 3-Epimerase (EC 5.1.3.1), encoded by 411903.6.peg.1848.
- ATP + D-xylulose → ADP + H+ + D-xylulose 5-phosphate(2-) in the cytosol. Xylulokinase (EC 2.7.1.17), encoded by 411903.6.peg.377.

Genes: 411903.6.peg.2077, 411903.6.peg.390, 411903.6.702_1.peg, 411903.6.peg.438, 411903.6.peg.832, 411903.6.peg.1646, 411903.6.peg.1848, 411903.6.210_40.peg, 411903.6.1488_41.peg, 411903.6.1523_41.peg, 411903.6.1211_44.peg, 411903.6.1212_43.peg, 411903.6.1489_44.peg, 411903.6.1490_43.peg, 411903.6.peg.377